# Metabolic pathways - Garra rufa (doctor fish) (part 12 of 12)
KEGG pathway grf01100
Organism: Garra rufa (doctor fish) (Eukaryotes > Animals > Fishes > Cypriniformes)
Genes are placed on KEGG's reference pathway by orthology. The organism may not use every step.

Further reactions
  cis-3-Chloroacrylic acid <=> cis-3-Chloroallyl aldehyde. cis-3-Chloroallyl aldehyde + H2O <=> cis-3-Chloroacrylic acid + 2 H+ (R05238, EC 1.2.1.3). Catalysed by aldehyde dehydrogenase (NAD+): aldh3a2a, aldh3a1, aldh3a2b, aldh2.2, aldh16a1.
  cis-3-Chloroallyl aldehyde <=> cis-3-Chloro-2-propene-1-ol. cis-3-Chloro-2-propene-1-ol + NAD+ <=> cis-3-Chloroallyl aldehyde + NADH + H+ (R05234, EC 1.1.1.1). Catalysed by S-(hydroxymethyl)glutathione dehydrogenase / alcohol dehydrogenase: adh8b.
  Chloroacetic acid <=> Chloroacetaldehyde. Chloroacetaldehyde + NAD+ + H2O <=> Chloroacetic acid + NADH + H+ (R05286, EC 1.2.1.3). Catalysed by aldehyde dehydrogenase (NAD+): aldh3a2a, aldh3a1, aldh3a2b, aldh2.2, aldh16a1.
  1-Phosphatidyl-1D-myo-inositol 3,5-bisphosphate <=> 1-Phosphatidyl-1D-myo-inositol 3-phosphate. ATP + 1-Phosphatidyl-1D-myo-inositol 3-phosphate <=> ADP + 1-Phosphatidyl-1D-myo-inositol 3,5-bisphosphate (R05802, EC 2.7.1.150). Catalysed by 1-phosphatidylinositol-3-phosphate 5-kinase: pikfyve (141340546).
  Sialyl-Tn antigen <=> Tn antigen. CMP-N-acetylneuraminate + Tn antigen <=> CMP + Sialyl-Tn antigen (R05911, EC 2.4.3.3). Catalysed by alpha-N-acetylgalactosaminide alpha-2,6-sialyltransferase (sialyltransferase 7A): st6galnac1.2, st6galnac1.1.
  GT1aalpha <=> GD1a. CMP-N-acetylneuraminate + GD1a <=> CMP + GT1aalpha (R05945). Catalysed by N-acetylgalactosaminide alpha-2,6-sialyltransferase (sialyltransferase 7F): st6galnac6 (141292781).
  GQ1balpha <=> GT1b. CMP-N-acetylneuraminate + GT1b <=> CMP + GQ1balpha (R05951). Catalysed by N-acetylgalactosaminide alpha-2,6-sialyltransferase (sialyltransferase 7F): st6galnac6.
  GD1a <=> GM1b. CMP-N-acetylneuraminate + GM1b <=> CMP + GD1a (R05959, EC 2.4.3.7). Catalysed by N-acetylgalactosaminide alpha-2,6-sialyltransferase (sialyltransferase 7D): st6galnac4; N-acetylgalactosaminide alpha-2,6-sialyltransferase (sialyltransferase 7E): st6galnac5b (141287213), st6galnac5a (141344071); N-acetylgalactosaminide alpha-2,6-sialyltransferase (sialyltransferase 7F): st6galnac6.
  Forssman antigen <=> Globoside. UDP-N-acetyl-D-galactosamine + Globoside <=> UDP + Forssman antigen (R05965, EC 2.4.1.88). Catalysed by globoside alpha-N-acetylgalactosaminyltransferase: 141334854.
  Forssman antigen <=> Globoside. H2O + Forssman antigen <=> N-Acetyl-D-galactosamine + Globoside (R05966, EC 3.2.1.49). Catalysed by alpha-N-acetylgalactosaminidase: naga (141333142), 141333393.
  L-Allothreonine <=> Glycine. L-Allothreonine <=> Glycine + Acetaldehyde (R06171, EC 4.1.2.48). Catalysed by threonine aldolase: 141326424.
  20-HETE <=> Arachidonate. Arachidonate + [Reduced NADPH---hemoprotein reductase] + Oxygen <=> 20-HETE + [Oxidized NADPH---hemoprotein reductase] + H2O (R07041, EC 1.14.14.80). Catalysed by long-chain fatty acid omega-monooxygenase: cyp2u1 (141337055).
  11H-14,15-EETA <=> 15(S)-HPETE. 15(S)-HPETE <=> 11H-14,15-EETA (R07043, EC 1.14.14.1). Catalysed by cytochrome P450 family 2 subfamily J: 141348745, 141348747, 141348748.
  15(S)-HPETE <=> (15S)-15-Hydroxy-5,8,11-cis-13-trans-eicosatetraenoate. 2 Glutathione + 15(S)-HPETE <=> Glutathione disulfide + (15S)-15-Hydroxy-5,8,11-cis-13-trans-eicosatetraenoate + H2O (R07035, EC 1.11.1.12). Catalysed by phospholipid-hydroperoxide glutathione peroxidase: gpx4a, gpx4b.
  15(S)-HPETE <=> 15H-11,12-EETA (R07042, EC 1.14.14.1). Catalysed by cytochrome P450 family 2 subfamily J: 141348745, 141348747, 141348748.
  15H-11,12-EETA <=> 11,12,15-THETA. 15H-11,12-EETA + H2O <=> 11,12,15-THETA (R07044, EC 1.14.14.1). Catalysed by cytochrome P450 family 2 subfamily J: 141348745, 141348747, 141348748.
  11H-14,15-EETA <=> 11,14,15-THETA. 11H-14,15-EETA + H2O <=> 11,14,15-THETA (R07045, EC 1.14.14.1). Catalysed by cytochrome P450 family 2 subfamily J: 141348745, 141348747, 141348748.
  19(S)-HETE <=> Arachidonate. Arachidonate + [Reduced NADPH---hemoprotein reductase] + Oxygen <=> 19(S)-HETE + [Oxidized NADPH---hemoprotein reductase] + H2O (R07046, EC 1.14.14.1, 1.14.14.80). Catalysed by cytochrome P450 family 2 subfamily J: 141348745, 141348747, 141348748; long-chain fatty acid omega-monooxygenase: cyp2u1.
  9(10)-EpOME <=> Linoleate. Linoleate + Oxygen + NADPH + H+ <=> 9(10)-EpOME + NADP+ + H2O (R07055, EC 1.14.14.1). Catalysed by cytochrome P450 family 2 subfamily J: 141348745, 141348747, 141348748.
  12(13)-EpOME <=> Linoleate. Linoleate + Oxygen + NADPH + H+ <=> 12(13)-EpOME + NADP+ + H2O (R07056, EC 1.14.14.1). Catalysed by cytochrome P450 family 2 subfamily J: 141348745, 141348747, 141348748.
  1-(1-Alkenyl)-sn-glycero-3-phosphoethanolamine <=> O-1-Alk-1-enyl-2-acyl-sn-glycero-3-phosphoethanolamine. O-1-Alk-1-enyl-2-acyl-sn-glycero-3-phosphoethanolamine + H2O <=> 1-(1-Alkenyl)-sn-glycero-3-phosphoethanolamine + Carboxylate (R07379, EC 3.1.1.4). Catalysed by secretory phospholipase A2: proca1, 141286708, 141287652, pla2g3, pla2g10, pla2g12a; cytosolic phospholipase A2: 141296057; calcium-independent phospholipase A2: pla2g6.
  1-(1-Alkenyl)-sn-glycero-3-phosphoethanolamine <=> 1-(1-Alkenyl)-sn-glycero-3-phosphate. 1-(1-Alkenyl)-sn-glycero-3-phosphoethanolamine + H2O <=> 1-(1-Alkenyl)-sn-glycero-3-phosphate + Ethanolamine (R07388, EC 3.1.4.39). Catalysed by lysophospholipase D: gdpd1 (141284670), gdpd3b (141297703), gdpd3a (141319354).
  9-cis-Retinol <=> 9-cis-Retinal. 9-cis-Retinol + NAD+ <=> 9-cis-Retinal + NADH + H+ (R08382, EC 1.1.1.315). Catalysed by 11-cis-retinol dehydrogenase / 3alpha-hydroxysteroid dehydrogenase: rdh5.
  9-cis-Retinal <=> 9-cis-Retinoic acid. 9-cis-Retinal + Oxygen + H2O <=> 9-cis-Retinoic acid + Hydrogen peroxide (R08384, EC 1.2.3.1). Catalysed by aldehyde oxidase: aox5, 141338364, aox6.
  9-cis-Retinal <=> 9-cis-Retinoic acid. 9-cis-Retinal + NAD+ + H2O <=> 9-cis-Retinoic acid + NADH + H+ (R08385, EC 1.2.1.36). Catalysed by retinal dehydrogenase: aldh1a2, aldh1a3.
  9-cis-Retinol <=> 9-cis-Retinal. 9-cis-Retinol + NADP+ <=> 9-cis-Retinal + NADPH + H+ (R08383, EC 1.1.1.-). Catalysed by dehydrogenase/reductase SDR family member 4: dhrs4.
  Allopregnanolone <=> 5alpha-Pregnane-3alpha,17alpha-diol-20-one. Allopregnanolone + [Reduced NADPH---hemoprotein reductase] + Oxygen <=> 5alpha-Pregnane-3alpha,17alpha-diol-20-one + [Oxidized NADPH---hemoprotein reductase] + H2O (R13213, EC 1.14.14.19). Catalysed by steroid 17alpha-monooxygenase / 17alpha-hydroxyprogesterone deacetylase: 141325889, cyp17a1.
  N-Acetyl-D-galactosamine <=> N-Acetyl-alpha-D-galactosamine 1-phosphate. N-Acetyl-D-galactosamine + ATP <=> N-Acetyl-alpha-D-galactosamine 1-phosphate + ADP (R08967, EC 2.7.1.157). Catalysed by N-acetylgalactosamine kinase: galk2 (141301843).
  Links Long-chain acyl-CoA and CoA. Long-chain acyl-CoA + H2O <=> Long-chain fatty acid + CoA (R09450, EC 3.1.2.2). Catalysed by acyl-coenzyme A thioesterase 1/2/4: 141283090, acot20; acyl-coenzyme A thioesterase THEM4: them4 (141343343); acyl-coenzyme A thioesterase MBLAC2: mblac2 (141335208).
  Prostaglandin F2alpha <=> Prostaglandin H2. Thioredoxin + Prostaglandin H2 <=> Thioredoxin disulfide + Prostaglandin F2alpha (R09506, EC 1.11.1.20). Catalysed by prostamide/prostaglandin F2alpha synthase: prxl2b (141293563).
  Phosphatidylinositol-3,4,5-trisphosphate <=> 1-Phosphatidyl-1D-myo-inositol 3,4-bisphosphate. Phosphatidylinositol-3,4,5-trisphosphate + H2O <=> 1-Phosphatidyl-1D-myo-inositol 3,4-bisphosphate + Orthophosphate (R09827, EC 3.1.3.36, 3.1.3.86). Catalysed by inositol polyphosphate 5-phosphatase INPP5B/F: ocrl, 141300710; phosphatidylinositol-3,4,5-trisphosphate 5-phosphatase 1: inpp5d (141346439); phosphatidylinositol-3,4,5-trisphosphate 5-phosphatase 2: inppl1a (141285229), inppl1b (141288242); inositol polyphosphate 5-phosphatase INPP5E: inpp5e; synaptojanin: synj1.
  Leukotriene C4 <=> Leukotriene D4. Leukotriene C4 + H2O <=> Leukotriene D4 + L-Glutamate (R09875, EC 3.4.19.14). Catalysed by gamma-glutamyltranspeptidase / glutathione hydrolase / leukotriene-C4 hydrolase: ggt1a, ggt5a, ggt5b.
  2,3-Epoxymenaquinone <=> Menaquinol. 2,3-Epoxymenaquinone + Gla protein + H2O <=> Menaquinol + Gla protein precursor + CO2 + Oxygen (R09991, EC 4.1.1.90). Catalysed by vitamin K-dependent gamma-carboxylase: ggcx.
  Linamarin <=> Acetone cyanohydrin. Linamarin + H2O <=> Acetone cyanohydrin + beta-D-Glucose (R10040, EC 3.2.1.21). Catalysed by beta-glucosidase: gba3, 141332341.
  N-Acetylaspartylglutamate <=> N-Acetyl-L-aspartate. ATP + N-Acetyl-L-aspartate + L-Glutamate <=> ADP + Orthophosphate + N-Acetylaspartylglutamate (R10678, EC 6.3.2.41). Catalysed by beta-citrylglutamate/N-acetylaspartylglutamate synthase: rimkla.
  Very-long-chain (3R)-3-hydroxyacyl-CoA <=> Very-long-chain 3-oxoacyl-CoA. Very-long-chain (3R)-3-hydroxyacyl-CoA + NADP+ <=> Very-long-chain 3-oxoacyl-CoA + NADPH + H+ (R10826, EC 1.1.1.330). Catalysed by 17beta-estradiol 17-dehydrogenase / very-long-chain 3-oxoacyl-CoA reductase: hsd17b12a, hsd17b12b, hsd20b2.
  Very-long-chain (3R)-3-hydroxyacyl-CoA <=> Very-long-chain trans-2,3-dehydroacyl-CoA. Very-long-chain (3R)-3-hydroxyacyl-CoA <=> Very-long-chain trans-2,3-dehydroacyl-CoA + H2O (R10827, EC 4.2.1.134). Catalysed by very-long-chain (3R)-3-hydroxyacyl-CoA dehydratase: hacd1 (141331833), hacd4 (141332360), hacd2 (141340996), hacd3 (141345723).
  1-Phosphatidyl-1D-myo-inositol 3,5-bisphosphate <=> 1-Phosphatidyl-1D-myo-inositol 5-phosphate. 1-Phosphatidyl-1D-myo-inositol 3,5-bisphosphate + H2O <=> 1-Phosphatidyl-1D-myo-inositol 5-phosphate + Orthophosphate (R10928, EC 3.1.3.95). Catalysed by myotubularin: mtm1; myotubularin-related protein 1/2: mtmr1b (141292549), 141331256, mtmr1a (141331265), mtmr2 (141334691); myotubularin-related protein 6/7/8: mtmr7a (141288263), mtmr6 (141300467), mtmr8 (141334613), mtmr7b (141336538); myotubularin-related protein 14: 141340733, mtmr14 (141346944).
  1-Phosphatidyl-1D-myo-inositol 5-phosphate <=> 1-Phosphatidyl-D-myo-inositol 4,5-bisphosphate. ATP + 1-Phosphatidyl-1D-myo-inositol 5-phosphate <=> ADP + 1-Phosphatidyl-D-myo-inositol 4,5-bisphosphate (R05803, EC 2.7.1.149). Catalysed by 1-phosphatidylinositol-5-phosphate 4-kinase: pip4k2cb (141293803), 141293912, pip4k2aa (141300536), pip4k2ab (141344341).
  (S)-2-Aminobutanoate <=> 2-Oxobutanoate. (S)-2-Aminobutanoate + 2-Oxoglutarate <=> 2-Oxobutanoate + L-Glutamate (R10991, EC 2.6.1.42). Catalysed by branched-chain amino acid aminotransferase: bcat2, bcat1.
  (S)-2-Aminobutanoate <=> 2-Oxobutanoate. L-Alanine + 2-Oxobutanoate <=> Pyruvate + (S)-2-Aminobutanoate (R10992, EC 2.6.1.44). Catalysed by alanine-glyoxylate transaminase / (R)-3-amino-2-methylpropionate-pyruvate transaminase: 141292424, agxt2.
  (S)-2-Aminobutanoate <=> gamma-L-Glutamyl-L-2-aminobutyrate. ATP + L-Glutamate + (S)-2-Aminobutanoate <=> ADP + Orthophosphate + gamma-L-Glutamyl-L-2-aminobutyrate (R10993, EC 6.3.2.2). Catalysed by glutamate---cysteine ligase catalytic subunit: gclc; glutamate---cysteine ligase regulatory subunit: gclm.
  gamma-L-Glutamyl-L-2-aminobutyrate <=> Ophthalmate. ATP + gamma-L-Glutamyl-L-2-aminobutyrate + Glycine <=> ADP + Orthophosphate + Ophthalmate (R10994, EC 6.3.2.3). Catalysed by glutathione synthase: gss.
  Polyprenol <=> Dolichol. Dolichol + NADP+ <=> Polyprenol + NADPH + H+ (R12299, EC 1.3.1.94). Catalysed by 3-oxo-5-alpha-steroid 4-dehydrogenase 3 / polyprenol reductase: srd5a3.
  Dolichol <=> Dolichyl phosphate. CTP + Dolichol <=> CDP + Dolichyl phosphate (R01018, EC 2.7.1.108). Catalysed by dolichol kinase: dolk (141292262).
  Dolichol <=> Dolichal. Dolichol + NADP+ <=> Dolichal + NADPH + H+ (R13403, EC 1.1.1.441). Catalysed by polyprenol dehydrogenase [NAD(P)H]: dhrsx (141337010).
  Dolichal <=> ditrans,polycis-Polyprenal. Dolichal + NADP+ <=> ditrans,polycis-Polyprenal + NADPH + H+ (R13444, EC 1.3.1.94). Catalysed by 3-oxo-5-alpha-steroid 4-dehydrogenase 3 / polyprenol reductase: srd5a3.
  C22972 <=> C22966 + Hexadecanoic acid. C22972 + H2O <=> C22966 + Hexadecanoic acid (R12687, EC 3.-.-.-). Catalysed by GPI inositol-deacylase: pgap1.
  C22966 <=> C22967. C22966 + H2O <=> C22967 + Unsaturated fatty acid (R13395, EC 3.1.1.-). Catalysed by post-GPI attachment to proteins factor 3: pgap3.
  Daidzin <=> Daidzein. Daidzin + H2O <=> Daidzein + beta-D-Glucose (R13051, EC 3.2.1.21). Catalysed by beta-glucosidase: gba3, 141332341.
  5alpha-Pregnane-3,20-dione <=> 5alpha-Pregnan-17alpha-ol-3,20-dione. 5alpha-Pregnane-3,20-dione + [Reduced NADPH---hemoprotein reductase] + Oxygen <=> 5alpha-Pregnan-17alpha-ol-3,20-dione + [Oxidized NADPH---hemoprotein reductase] + H2O (R13212, EC 1.14.14.19). Catalysed by steroid 17alpha-monooxygenase / 17alpha-hydroxyprogesterone deacetylase: 141325889, cyp17a1.
  (GlcN)1 (Man)3 (EtN)2 (P)2 (protein)1 (Ino-P)1 <=> (GalNAc)1 (GlcN)1 (Man)3 (EtN)2 (P)2 (protein)1 (Ino-P)1. UDP-N-acetyl-D-galactosamine + G13046 <=> UDP + G13350 (R13390). Catalysed by post-GPI attachment to proteins factor 4: pgap4 (141293931).
  (GalNAc)1 (GlcN)1 (Man)3 (EtN)2 (P)2 (protein)1 (Ino-P)1 <=> (Gal)1 (GalNAc)1 (GlcN)1 (Man)3 (EtN)2 (P)2 (protein)1 (Ino-P)1. UDP-D-galactose + G13350 <=> UDP + G13351 (R13391, EC 2.4.1.62). Catalysed by ganglioside galactosyltransferase: b3galt4.
  Polyprenol <=> ditrans,polycis-Polyprenal. Polyprenol + NAD+ <=> ditrans,polycis-Polyprenal + NADH + H+ (R13402, EC 1.1.1.441). Catalysed by polyprenol dehydrogenase [NAD(P)H]: dhrsx.
  21-Deoxycortisol <=> 11beta-Hydroxyandrost-4-ene-3,17-dione. 21-Deoxycortisol + [Reduced NADPH---hemoprotein reductase] + Oxygen <=> 11beta-Hydroxyandrost-4-ene-3,17-dione + Acetate + [Oxidized NADPH---hemoprotein reductase] + H2O (R13460, EC 1.14.14.32). Catalysed by steroid 17alpha-monooxygenase / 17alpha-hydroxyprogesterone deacetylase: 141325889, cyp17a1.
  Acyl-[acyl-carrier protein] + Malonyl-[acyl-carrier protein] <=> 3-Oxoacyl-[acyl-carrier protein] + CO2 + Acyl-carrier protein (R02768, EC 2.3.1.179). Catalysed by 3-oxoacyl-[acyl-carrier-protein] synthase II: oxsm.

Other genes on the map
  uqcrfs1 (141331870): ubiquinol-cytochrome c reductase iron-sulfur subunit [K00411; EC 7.1.1.8]
  141345735: ubiquinol-cytochrome c reductase iron-sulfur subunit [K00411; EC 7.1.1.8]
  uqcrc1 (141346338): ubiquinol-cytochrome c reductase core subunit 1 [K00414]
  uqcrc2b (141297723): ubiquinol-cytochrome c reductase core subunit 2 [K00415]
  uqcrc2a (141337965): ubiquinol-cytochrome c reductase core subunit 2 [K00415]
  141346935: cytochrome b-c1 complex subunit 6, mitochondrial-like [K00416]
  uqcrq (141288294): ubiquinol-cytochrome c reductase subunit 8 [K00418]
  141293021: ubiquinol-cytochrome c reductase subunit 9 [K00419]
  uqcr10 (141293107): ubiquinol-cytochrome c reductase subunit 9 [K00419]
  141344672: ubiquinol-cytochrome c reductase subunit 10 [K00420]
  uqcr11 (141344798): ubiquinol-cytochrome c reductase subunit 10 [K00420]
  scd (141297580): stearoyl-CoA desaturase (Delta-9 desaturase) [K00507; EC 1.14.19.1]
  scdb (141325306): stearoyl-CoA desaturase (Delta-9 desaturase) [K00507; EC 1.14.19.1]
  b3gat1b (141298845): galactosylgalactosylxylosylprotein 3-beta-glucuronosyltransferase 1 [K00735; EC 2.4.1.135]
  b3gat1a (141345728): galactosylgalactosylxylosylprotein 3-beta-glucuronosyltransferase 1 [K00735; EC 2.4.1.135]
  st6gal2a (141340443): beta-galactoside alpha-2,6-sialyltransferase (sialyltransferase 2) [K00779; EC 2.4.3.1]
  st6gal2b (141346698): beta-galactoside alpha-2,6-sialyltransferase (sialyltransferase 2) [K00779; EC 2.4.3.1]
  glcea (141301930): heparosan-N-sulfate-glucuronate 5-epimerase [K01793; EC 5.1.3.17]
  glceb (141331184): heparosan-N-sulfate-glucuronate 5-epimerase [K01793; EC 5.1.3.17]
  atp5pb (141287188): F-type H+-transporting ATPase subunit b [K02127]
  atp5mc1 (141336721): F-type H+-transporting ATPase subunit c [K02128]
  atp5mc3a (141340372): F-type H+-transporting ATPase subunit c [K02128]
  atp5mc3b (141346649): F-type H+-transporting ATPase subunit c [K02128]
  atp5mf (141318254): F-type H+-transporting ATPase subunit f [K02130]
  atp5f1a (141292235): F-type H+-transporting ATPase subunit alpha [K02132]
  atp5f1b (141293591): F-type H+-transporting ATPase subunit beta [K02133; EC 7.1.2.2]
  atp5f1d (141338688): F-type H+-transporting ATPase subunit delta [K02134]
  atp5f1e (141347699): F-type H+-transporting ATPase subunit epsilon [K02135]
  atp5po (141341003): F-type H+-transporting ATPase subunit O [K02137]
  atp5pd (141344431): F-type H+-transporting ATPase subunit d [K02138]
  atp5mg (141335631): F-type H+-transporting ATPase subunit g [K02140]
  atp6v1h (141344382): V-type H+-transporting ATPase subunit H [K02144]
  atp6v1ab (141300161): V-type H+-transporting ATPase subunit A [K02145; EC 7.1.2.2]
  atp6v1aa (141334531): V-type H+-transporting ATPase subunit A [K02145; EC 7.1.2.2]
  atp6v0d1 (141331988): V-type H+-transporting ATPase subunit d [K02146]
  atp6v1b2a (141295512): (RefSeq) V-type proton ATPase subunit B, kidney isoform [K02147]
  141298854: V-type proton ATPase subunit B, brain isoform-like [K02147]
  141298983: V-type proton ATPase subunit B, brain isoform-like [K02147]
  141299076: V-type proton ATPase subunit B, brain isoform [K02147]
  141299098: V-type proton ATPase subunit B, brain isoform-like [K02147]
  atp6v1c1b (141289695): V-type H+-transporting ATPase subunit C [K02148]
  atp6v1c2 (141295414): V-type H+-transporting ATPase subunit C [K02148]
  atp6v1c1a (141342707): V-type H+-transporting ATPase subunit C [K02148]
  atp6v1d (141295683): V-type H+-transporting ATPase subunit D [K02149]
  atp6v1e1a (141301525): V-type H+-transporting ATPase subunit E [K02150]
  atp6v1f (141333316): V-type H+-transporting ATPase subunit F [K02151]
  atp6v0e1 (141288272): V-type H+-transporting ATPase subunit e [K02153]
  atp6v0e2 (141339231): V-type H+-transporting ATPase subunit e [K02153]
  tcirg1b (141288009): (RefSeq) T cell immune regulator 1, ATPase H+ transporting V0 subunit a3b [K02154]
  atp6v0a2a (141299062): (RefSeq) V-type proton ATPase 116 kDa subunit a 2 isoform X1 [K02154]
  atp6v0a1b (141300105): (RefSeq) V-type proton ATPase 116 kDa subunit a isoform X1 [K02154]
  atp6v0a2b (141335034): (RefSeq) V-type proton ATPase 116 kDa subunit a [K02154]
  atp6v0a1a (141335967): (RefSeq) V-type proton ATPase 116 kDa subunit a isoform X1 [K02154]
  atp6v0cb (141300698): V-type H+-transporting ATPase 16kDa proteolipid subunit [K02155]
  atp6v0ca (141320688): V-type H+-transporting ATPase 16kDa proteolipid subunit [K02155]
  cox11 (141298220): cytochrome c oxidase assembly protein subunit 11 [K02258]
  cox17 (141340890): cytochrome c oxidase assembly protein subunit 17 [K02260]
  cox4i2 (141291020): cytochrome c oxidase subunit 4 [K02263]
  cox4i1l (141300873): cytochrome c oxidase subunit 4 [K02263]
  cox4i1 (141345117): cytochrome c oxidase subunit 4 [K02263]
  cox5bb (141286887): cytochrome c oxidase subunit 5b [K02265]
  cox5ba (141299424): cytochrome c oxidase subunit 5b [K02265]
  cox5b2 (141326100): cytochrome c oxidase subunit 5b [K02265]
  cox6a2 (141292477): cytochrome c oxidase subunit 6a [K02266]
  cox6b1 (141300411): cytochrome c oxidase subunit 6b [K02267]
  cox6b2 (141342536): cytochrome c oxidase subunit 6b [K02267]
  cox6c (141347237): cytochrome c oxidase subunit 6c [K02268]
  141347315: cytochrome c oxidase subunit 6c [K02268]
  cox7a2b (141283594): cytochrome c oxidase subunit 7a [K02270]
  cox7a1 (141284738): cytochrome c oxidase subunit 7a [K02270]
  cox7a2a (141295840): cytochrome c oxidase subunit 7a [K02270]
  cox7a2l (141297866): cytochrome c oxidase subunit 7a [K02270]
  141326435: cytochrome c oxidase subunit 7a [K02270]
  cox7b (141285408): cytochrome c oxidase subunit 7b [K02271]
  cox7c (141335505): cytochrome c oxidase subunit 7c [K02272]
  141283839: cytochrome c oxidase subunit 8 [K02273]
  cox8a (141292707): cytochrome c oxidase subunit 8 [K02273]
  cox8b (141301859): cytochrome c oxidase subunit 8 [K02273]
  fuom (141325342): L-fucose mutarotase [K02431; EC 5.1.3.29]
  gnpda2 (141288483): glucosamine-6-phosphate deaminase 2 [K02564; EC 3.5.99.6]
  ndst1a (141288288): heparan sulfate N-deacetylase/N-sulfotransferase NDST1 [K02576; EC 3.5.1.-, 2.8.2.8]
  ndst1b (141292282): heparan sulfate N-deacetylase/N-sulfotransferase NDST1 [K02576; EC 3.5.1.-, 2.8.2.8]
  ndst2b (141297368): heparan sulfate N-deacetylase/N-sulfotransferase NDST2 [K02577; EC 3.5.1.-, 2.8.2.8]
  ndst2a (141326318): heparan sulfate N-deacetylase/N-sulfotransferase NDST2 [K02577; EC 3.5.1.-, 2.8.2.8]
  ndst3 (141336683): heparan sulfate N-deacetylase/N-sulfotransferase NDST4 [K02579; EC 3.5.1.-, 2.8.2.8]
  slc33a1 (141345702): MFS transporter, PAT family, solute carrier family 33 (acetyl-CoA transportor), member 1 [K03372; EC 2.3.1.-]
  atp6v0b (141344000): V-type H+-transporting ATPase 21kDa proteolipid subunit [K03661]
  atp6ap1b (141291210): V-type H+-transporting ATPase S1 subunit [K03662]
  atp6ap1a (141291394): V-type H+-transporting ATPase S1 subunit [K03662]
  ndufs4 (141334688): NADH dehydrogenase (ubiquinone) Fe-S protein 4 [K03937]
  ndufs5 (141290185): NADH dehydrogenase (ubiquinone) Fe-S protein 5 [K03938]
  ndufs6 (141290190): NADH dehydrogenase (ubiquinone) Fe-S protein 6 [K03939]
  ndufa1 (141288931): NADH dehydrogenase (ubiquinone) 1 alpha subcomplex subunit 1 [K03945]
  ndufa2 (141292983): NADH dehydrogenase (ubiquinone) 1 alpha subcomplex subunit 2 [K03946]
  ndufa3 (141342460): NADH dehydrogenase (ubiquinone) 1 alpha subcomplex subunit 3 [K03947]
  coxfa4a (141336427): NADH dehydrogenase (ubiquinone) 1 alpha subcomplex subunit 4 [K03948]
  ndufa4l2a (141341135): NADH dehydrogenase (ubiquinone) 1 alpha subcomplex subunit 4 [K03948]
  141347396: NADH dehydrogenase (ubiquinone) 1 alpha subcomplex subunit 4 [K03948]
  ndufa5 (141333653): NADH dehydrogenase (ubiquinone) 1 alpha subcomplex subunit 5 [K03949]
  141327745: NADH dehydrogenase (ubiquinone) 1 alpha subcomplex subunit 6 [K03950]
  ndufa6 (141343203): NADH dehydrogenase (ubiquinone) 1 alpha subcomplex subunit 6 [K03950]
  ndufa8 (141299504): NADH dehydrogenase (ubiquinone) 1 alpha subcomplex subunit 8 [K03952]
  ndufa10 (141340735): NADH dehydrogenase (ubiquinone) 1 alpha subcomplex subunit 10 [K03954]
  ndufab1b (141325835): NADH dehydrogenase (ubiquinone) 1 alpha/beta subcomplex 1, acyl-carrier protein [K03955]
  ndufab1a (141337210): NADH dehydrogenase (ubiquinone) 1 alpha/beta subcomplex 1, acyl-carrier protein [K03955]
  ndufb2 (141333761): NADH dehydrogenase (ubiquinone) 1 beta subcomplex subunit 2 [K03958]
  ndufb3 (141340915): NADH dehydrogenase (ubiquinone) 1 beta subcomplex subunit 3 [K03959]
  ndufb4 (141300558): NADH dehydrogenase (ubiquinone) 1 beta subcomplex subunit 4 [K03960]
  ndufb5 (141347064): NADH dehydrogenase (ubiquinone) 1 beta subcomplex subunit 5 [K03961]
  ndufb6 (141337262): NADH dehydrogenase (ubiquinone) 1 beta subcomplex subunit 6 [K03962]
  ndufb7 (141337403): NADH dehydrogenase (ubiquinone) 1 beta subcomplex subunit 7 [K03963]
  ndufb8 (141298207): NADH dehydrogenase (ubiquinone) 1 beta subcomplex subunit 8 [K03964]
  ndufb10 (141325006): NADH dehydrogenase (ubiquinone) 1 beta subcomplex subunit 10 [K03966]
  ndufc1 (141287950): NADH dehydrogenase (ubiquinone) 1 subunit C1 [K03967]
  ndufc2 (141284755): NADH dehydrogenase (ubiquinone) 1 subunit C2 [K03968]
  gpaa1 (141344148): GPI-anchor transamidase subunit GAA1 [K05289]
  141344887: GPI-anchor transamidase subunit GAA1 [K05289]
  pigk (141344744): GPI-anchor transamidase subunit K [K05290]
  pigs (141292452): GPI-anchor transamidase subunit S [K05291]
  pigt (141291077): GPI-anchor transamidase subunit T [K05292]
  pigu (141346688): GPI-anchor transamidase subunit U [K05293]
  cycsa (141289351): cytochrome c [K08738]
  cycsb (141346910): cytochrome c [K08738]
  b4galnt4a (141301603): beta-1,4-N-acetylgalactosaminyltransferase 4 [K09657; EC 2.4.1.244]
  b4galnt4b (141331061): beta-1,4-N-acetylgalactosaminyltransferase 4 [K09657; EC 2.4.1.244]
  141301398: carbohydrate 4-sulfotransferase 8 [K09672; EC 2.8.2.-]
  b3gat2 (141325270): galactosylgalactosylxylosylprotein 3-beta-glucuronosyltransferase 2 [K10157; EC 2.4.1.135]
  ndufb11 (141287419): NADH dehydrogenase (ubiquinone) 1 beta subcomplex subunit 11 [K11351]
  ndufa12 (141333759): NADH dehydrogenase (ubiquinone) 1 alpha subcomplex subunit 12 [K11352]
  ndufa13 (141344291): NADH dehydrogenase (ubiquinone) 1 alpha subcomplex subunit 13 [K11353]
  pdhx (141301234): dihydrolipoamide dehydrogenase-binding protein of pyruvate dehydrogenase complex [K13997]
  141290495: 6-phosphofructo-2-kinase / fructose-2,6-biphosphatase 1 [K19028; EC 2.7.1.105, 3.1.3.46]
  pfkfb2a (141290455): 6-phosphofructo-2-kinase / fructose-2,6-biphosphatase 2 [K19029; EC 2.7.1.105, 3.1.3.46]
  pfkfb2b (141293234): 6-phosphofructo-2-kinase / fructose-2,6-biphosphatase 2 [K19029; EC 2.7.1.105, 3.1.3.46]
  pfkfb4a (141293380): 6-phosphofructo-2-kinase / fructose-2,6-biphosphatase 4 [K19030; EC 2.7.1.105, 3.1.3.46]
  pfkfb4b (141346620): 6-phosphofructo-2-kinase / fructose-2,6-biphosphatase 4 [K19030; EC 2.7.1.105, 3.1.3.46]

Modules complete in this genome
  Steroid hormone biosynthesis, cholesterol => pregnenolone => progesterone (M00107)
  C21-Steroid hormone biosynthesis, progesterone => cortisol/cortisone (M00109)
  C19/C18-Steroid hormone biosynthesis, pregnenolone => androstenedione => estrone (M00110)
  GABA (gamma-Aminobutyrate) shunt (M00027)
  Thyroid hormone biosynthesis, tyrosine => triiodothyronine/thyroxine (M00043)
  C10-C20 isoprenoid biosynthesis, non-plant eukaryotes (M00367)
  Urea cycle (M00029)
  Ubiquinone biosynthesis, eukaryotes, 4-hydroxybenzoate + polyprenyl-PP => ubiquinone (M00128)
  Pyrimidine degradation, uracil => beta-alanine, thymine => 3-aminoisobutanoate (M00046)
  Adenine ribonucleotide biosynthesis, IMP => ADP,ATP (M00049)
  Guanine ribonucleotide biosynthesis, IMP => GDP,GTP (M00050)
  Pyrimidine ribonucleotide biosynthesis, UMP => UDP/UTP,CDP/CTP (M00052)
  Inositol phosphate metabolism, PI=> PIP2 => Ins(1,4,5)P3 => Ins(1,3,4,5)P4 (M00130)
  Inositol phosphate metabolism, Ins(1,3,4)P3 => phytate (M00132)
  Polyamine biosynthesis, arginine => ornithine => putrescine (M00134)
  Lysine degradation, lysine => saccharopine => acetoacetyl-CoA (M00032)
  Deoxyribonucleotide biosynthesis, ADP/GDP/CDP/UDP => dATP/dGTP/dCTP/dUTP (M00053)
  Methionine salvage pathway (M00034)
  Leucine degradation, leucine => acetoacetate + acetyl-CoA (M00036)
  beta-Oxidation, acyl-CoA synthesis (M00086)
  Lactosylceramide biosynthesis (M00066)
  C1-unit interconversion, eukaryotes (M00141)
  N-glycan precursor biosynthesis (M00055)
  Glycosaminoglycan biosynthesis, linkage tetrasaccharide (M00057)
  Glycosaminoglycan biosynthesis, chondroitin sulfate backbone (M00058)
  Glycosaminoglycan biosynthesis, heparan sulfate backbone (M00059)
  Melatonin biosynthesis, animals, tryptophan => serotonin => melatonin (M00037)
  Tryptophan metabolism, tryptophan => kynurenine => 2-aminomuconate (M00038)
  Catecholamine biosynthesis, tyrosine => dopamine => noradrenaline => adrenaline (M00042)
  Tyrosine degradation, tyrosine => homogentisate (M00044)
  Histidine degradation, histidine => N-formiminoglutamate => glutamate (M00045)
  Creatine pathway (M00047)
  Succinate dehydrogenase (ubiquinone) (M00148)
  Citrate cycle, first carbon oxidation, oxaloacetate => 2-oxoglutarate (M00010)
  Citrate cycle, second carbon oxidation, 2-oxoglutarate => oxaloacetate (M00011)
  Glycolysis, core module involving three-carbon compounds (M00002)
  Gluconeogenesis, oxaloacetate => fructose-6P (M00003)
  Pentose phosphate pathway (Pentose phosphate cycle) (M00004)
  PRPP biosynthesis, ribose-5P => PRPP (M00005)
  Pentose phosphate pathway, oxidative phase, glucose-6P => ribulose-5P (M00006)
  Glycolysis (Embden-Meyerhof pathway), glucose => pyruvate (M00001)
  Glutathione biosynthesis, glutamate => glutathione (M00118)
  Fatty acid elongation in endoplasmic reticulum (M00415)
  Pentose phosphate pathway, non-oxidative phase, fructose-6P => ribose-5P (M00007)
  Citrate cycle (TCA cycle, Krebs cycle) (M00009)
  Proline biosynthesis, glutamate => proline (M00015)
  Coenzyme A biosynthesis, pantothenate => CoA (M00120)
  Acylglycerol degradation (M00098)
  Sphingosine biosynthesis (M00099)
  Sphingosine degradation (M00100)
  Cholesterol biosynthesis, FPP => cholesterol (M00101)
  Propanoyl-CoA metabolism, propanoyl-CoA => succinyl-CoA (M00741)
  Purine degradation, xanthine => urea (M00546)
  UDP-Glc biosynthesis, Glc => UDP-Glc (M00549)
  Glycine cleavage system (M00621)
  Sulfoglycolipids biosynthesis, ceramide/1-alkyl-2-acylglycerol => sulfatide/seminolipid (M00067)
  Glycosphingolipid biosynthesis, ganglio series, LacCer => GT3 (M00069)
  Glycosphingolipid biosynthesis, lacto-series, LacCer => Lc4Cer (M00070)
  Glycosphingolipid biosynthesis, neolacto-series, LacCer => nLc4Cer (M00071)
  N-glycosylation by oligosaccharyltransferase (M00072)
  N-glycan precursor trimming (M00073)
  Heparan sulfate degradation (M00078)
  Keratan sulfate degradation (M00079)
  Fatty acid biosynthesis, initiation (M00082)
  Fatty acid biosynthesis, elongation (M00083)
  Pyruvate oxidation, pyruvate => acetyl-CoA (M00307)
  Fatty acid elongation in mitochondria (M00085)
  beta-Oxidation (M00087)
  Triacylglycerol biosynthesis (M00089)
  Phosphatidylcholine (PC) biosynthesis, choline => PC (M00090)
  Phosphatidylcholine (PC) biosynthesis, PE => PC (M00091)
  Phosphatidylethanolamine (PE) biosynthesis, ethanolamine => PE (M00092)
  Ceramide biosynthesis (M00094)
  beta-Oxidation, peroxisome, VLCFA (M00861)
  Tetrahydrobiopterin biosynthesis, GTP => BH4 (M00842)
  Arginine biosynthesis, ornithine => arginine (M00844)
  Glycogen degradation, glycogen => glucose-6P (M00855)
  Glycogen biosynthesis, glucose-1P => glycogen/starch (M00854)
  Lipoic acid biosynthesis, eukaryotes, octanoyl-ACP => dihydrolipoyl-H (M00882)
  Lipoic acid biosynthesis, animals and bacteria, octanoyl-ACP => dihydrolipoyl-H => dihydrolipoyl-E2 (M00883)
  Molybdenum cofactor biosynthesis, GTP => molybdenum cofactor (M00880)
  UDP-GlcNAc biosynthesis, eukaryotes, Fru-6P => UDP-GlcNAc (M00892)
  Pyrimidine deoxyribonucleotide biosynthesis, UDP => dTTP (M00938)
  Proline degradation, proline => glutamate (M00970)
  Guanine ribonucleotide degradation, GMP => Urate (M00959)
  CMP-Neu5Ac/Neu5Gc biosynthesis, animals, UDP-GlcNAc => CMP-Neu5Ac => CMP-Neu5Gc (M00955)
  Betaine metabolism, animals, betaine => glycine (M00974)
  Adenine ribonucleotide degradation, AMP => Urate (M00958)
  GDP-L-Fuc biosynthesis, GDP-Man => GDP-L-Fuc (M01016)
  UDP-GlcNAc biosynthesis, GlcNAc => UDP-GlcNAc (M01003)
  GDP-Man biosynthesis, Man => GDP-Man (M01015)
  GDP-Man biosynthesis, Fru-6P => GDP-Man (M01000)
  C19-Steroid hormone biosynthesis, pregnenolone => testosterone => dihydrotestosterone (M00976)
